A KEGG organism pathway
Organism: Physeter macrocephalus (sperm whale) (Eukaryotes > Animals > Mammals > Artiodactyla)
Derived from the reference map by orthology, which does not show that the pathway is active here.

[Reaction sequence 1]
1) beta-D-Glucose 6-phosphate <=> D-Glucono-1,5-lactone 6-phosphate. beta-D-Glucose 6-phosphate + NADP+ <=> D-Glucono-1,5-lactone 6-phosphate + NADPH + H+ (R02736, EC 1.1.1.363, 1.1.1.49). Catalysed by glucose-6-phosphate 1-dehydrogenase: 102982823, G6PD (114484708). Alternatively: beta-D-Glucose 6-phosphate + NAD+ <=> D-Glucono-1,5-lactone 6-phosphate + NADH + H+ (R10907, EC 1.1.1.363). Catalysed by glucose-6-phosphate 1-dehydrogenase: 102982823, G6PD.
2) D-Glucono-1,5-lactone 6-phosphate <=> 6-Phospho-D-gluconate. D-Glucono-1,5-lactone 6-phosphate + H2O <=> 6-Phospho-D-gluconate (R02035, EC 3.1.1.31). Catalysed by 6-phosphogluconolactonase: PGLS (102987335).
3) 6-Phospho-D-gluconate <=> D-Ribulose 5-phosphate. 6-Phospho-D-gluconate + NADP+ <=> D-Ribulose 5-phosphate + CO2 + NADPH + H+ (R01528, EC 1.1.1.44). Catalysed by 6-phosphogluconate dehydrogenase: PGD (102973864). Alternatively: 6-Phospho-D-gluconate + NAD+ <=> D-Ribulose 5-phosphate + CO2 + NADH + H+ (R10221, EC 1.1.1.343). Catalysed by 6-phosphogluconate dehydrogenase: PGD.
4) D-Ribulose 5-phosphate <=> D-Xylulose 5-phosphate (R01529, EC 5.1.3.1). Catalysed by ribulose-phosphate 3-epimerase: 102986053, RPE (102993344).
5) From the product of step 3: D-Ribulose 5-phosphate <=> D-Ribose 5-phosphate. D-Ribose 5-phosphate <=> D-Ribulose 5-phosphate (R01056, EC 5.3.1.6). Catalysed by ribose 5-phosphate isomerase A: RPIA (102978818).
6) D-Ribose 5-phosphate + D-Xylulose 5-phosphate <=> Sedoheptulose 7-phosphate + D-Glyceraldehyde 3-phosphate. Sedoheptulose 7-phosphate + D-Glyceraldehyde 3-phosphate <=> D-Ribose 5-phosphate + D-Xylulose 5-phosphate (R01641, EC 2.2.1.1). Catalysed by transketolase: TKT (102984941), TKTL1 (102989524).
7) Sedoheptulose 7-phosphate + D-Glyceraldehyde 3-phosphate <=> D-Erythrose 4-phosphate + D-Fructose 6-phosphate (R08575, EC 2.2.1.2). Catalysed by transaldolase: TALDO1 (102997017).
8) D-Erythrose 4-phosphate + D-Xylulose 5-phosphate <=> D-Fructose 6-phosphate + D-Glyceraldehyde 3-phosphate. D-Fructose 6-phosphate + D-Glyceraldehyde 3-phosphate <=> D-Erythrose 4-phosphate + D-Xylulose 5-phosphate (R01067, EC 2.2.1.1). Catalysed by transketolase: TKT, TKTL1.
9) D-Fructose 6-phosphate <=> alpha-D-Glucose 6-phosphate. alpha-D-Glucose 6-phosphate <=> D-Fructose 6-phosphate (R13199, EC 5.3.1.9). Catalysed by glucose-6-phosphate isomerase: GPI (102983432).
10) alpha-D-Glucose 6-phosphate <=> beta-D-Glucose 6-phosphate (R02739, EC 5.3.1.9). Catalysed by glucose-6-phosphate isomerase: GPI.

[Reaction sequence 2 (genes listed for only part of it)]
1) CO2 + D-Ribulose 1,5-bisphosphate <=> 3-Phospho-D-glycerate. Reaction R00024. No gene is listed for this step.
2) 3-Phospho-D-glycerate <=> 3-Phospho-D-glyceroyl phosphate. ATP + 3-Phospho-D-glycerate <=> ADP + 3-Phospho-D-glyceroyl phosphate (R01512, EC 2.7.2.3). Catalysed by phosphoglycerate kinase: 102975465, PGK1 (102988198).
3) 3-Phospho-D-glyceroyl phosphate <=> D-Glyceraldehyde 3-phosphate. D-Glyceraldehyde 3-phosphate + Orthophosphate + NAD+ <=> 3-Phospho-D-glyceroyl phosphate + NADH + H+ (R01061, EC 1.2.1.12). Catalysed by glyceraldehyde 3-phosphate dehydrogenase (phosphorylating): 102977642, GAPDH (102995243).
4) D-Glyceraldehyde 3-phosphate <=> Glycerone phosphate (R01015, EC 5.3.1.1). Catalysed by triosephosphate isomerase (TIM): TPI1 (102983731).
5) D-Glyceraldehyde 3-phosphate + Glycerone phosphate <=> D-Fructose 1,6-bisphosphate. D-Fructose 1,6-bisphosphate <=> Glycerone phosphate + D-Glyceraldehyde 3-phosphate (R01068, EC 4.1.2.13). Catalysed by fructose-bisphosphate aldolase, class I: ALDOC (102984155), ALDOA (102986347), ALDOB (102994694).
6) D-Fructose 1,6-bisphosphate <=> D-Fructose 6-phosphate. D-Fructose 1,6-bisphosphate + H2O <=> D-Fructose 6-phosphate + Orthophosphate (R00762, EC 3.1.3.11). Catalysed by fructose-1,6-bisphosphatase I: FBP2 (102996416), FBP1 (102996701).
7) D-Fructose 6-phosphate + D-Glyceraldehyde 3-phosphate <=> D-Erythrose 4-phosphate + D-Xylulose 5-phosphate. Reaction R01067 (TKT, TKTL1), as in step 8 of reaction sequence 1.
8) D-Erythrose 4-phosphate + Glycerone phosphate <=> Sedoheptulose 1,7-bisphosphate. Sedoheptulose 1,7-bisphosphate <=> Glycerone phosphate + D-Erythrose 4-phosphate (R01829, EC 4.1.2.13). Catalysed by fructose-bisphosphate aldolase, class I: ALDOC, ALDOA, ALDOB.
9) From the product of step 7: D-Erythrose 4-phosphate + D-Fructose 6-phosphate <=> Sedoheptulose 7-phosphate + D-Glyceraldehyde 3-phosphate. Reaction R08575 (TALDO1), as in step 7 of reaction sequence 1.
10) From the product of step 8: Sedoheptulose 1,7-bisphosphate <=> Sedoheptulose 7-phosphate. Reaction R01845. No gene is listed for this step.
11) Sedoheptulose 7-phosphate + D-Glyceraldehyde 3-phosphate <=> D-Ribose 5-phosphate + D-Xylulose 5-phosphate. Reaction R01641 (TKT, TKTL1), as in step 6 of reaction sequence 1.
12) D-Ribose 5-phosphate <=> D-Ribulose 5-phosphate. Reaction R01056 (RPIA), as in step 5 of reaction sequence 1.
13) From the product of step 11: D-Xylulose 5-phosphate <=> D-Ribulose 5-phosphate. Reaction R01529 (102986053, RPE), as in step 4 of reaction sequence 1.
14) D-Ribulose 5-phosphate <=> D-Ribulose 1,5-bisphosphate. Reaction R01523. No gene is listed for this step.

[Further reactions]
- Acetyl-CoA <=> Malonyl-CoA. ATP + Acetyl-CoA + HCO3- <=> ADP + Orthophosphate + Malonyl-CoA (R00742, EC 6.4.1.2). Catalysed by acetyl-CoA carboxylase / biotin carboxylase 2: ACACB (102992865); acetyl-CoA carboxylase / biotin carboxylase 1: ACACA (102976365).
- 3-Hydroxypropionyl-CoA <=> Propenoyl-CoA. 3-Hydroxypropionyl-CoA <=> Propenoyl-CoA + H2O (R03045, EC 4.2.1.17). Catalysed by enoyl-CoA hydratase: ECHS1 (102978046); enoyl-CoA hydratase / 3-hydroxyacyl-CoA dehydrogenase / 3,2-trans-enoyl-CoA isomerase: EHHADH (102985760); enoyl-CoA hydratase / long-chain 3-hydroxyacyl-CoA dehydrogenase: HADHA (102996843).
- Propanoyl-CoA <=> (S)-Methylmalonyl-CoA. ATP + Propanoyl-CoA + HCO3- <=> ADP + Orthophosphate + (S)-Methylmalonyl-CoA (R01859, EC 6.4.1.3). Catalysed by propionyl-CoA carboxylase alpha subunit: PCCA (102983410); propionyl-CoA carboxylase beta subunit: PCCB (102984437).
- (S)-Methylmalonyl-CoA <=> (R)-Methylmalonyl-CoA. (R)-Methylmalonyl-CoA <=> (S)-Methylmalonyl-CoA (R02765, EC 5.1.99.1). Catalysed by methylmalonyl-CoA/ethylmalonyl-CoA epimerase: MCEE (102981569).
- (R)-Methylmalonyl-CoA <=> Succinyl-CoA (R00833, EC 5.4.99.2). Catalysed by methylmalonyl-CoA mutase: MMUT (102978051).
- Succinate <=> Fumarate. Quinone + Succinate <=> Hydroquinone + Fumarate (R02164, EC 1.3.5.1). Catalysed by succinate dehydrogenase (ubiquinone) flavoprotein subunit: SDHA (102987120); succinate dehydrogenase (ubiquinone) iron-sulfur subunit: SDHB (102987604); succinate dehydrogenase (ubiquinone) cytochrome b560 subunit: SDHC (102988081); succinate dehydrogenase (ubiquinone) membrane anchor subunit: SDHD (102974199), 102986405.
- Fumarate <=> (S)-Malate. (S)-Malate <=> Fumarate + H2O (R01082, EC 4.2.1.2). Catalysed by fumarate hydratase, class II: FH (102988102).
- Crotonoyl-CoA <=> (S)-3-Hydroxybutanoyl-CoA. (S)-3-Hydroxybutanoyl-CoA <=> Crotonoyl-CoA + H2O (R03026, EC 4.2.1.17). Catalysed by enoyl-CoA hydratase: ECHS1; enoyl-CoA hydratase / 3-hydroxyacyl-CoA dehydrogenase / 3,2-trans-enoyl-CoA isomerase: EHHADH; enoyl-CoA hydratase / long-chain 3-hydroxyacyl-CoA dehydrogenase: HADHA.
- (S)-3-Hydroxybutanoyl-CoA <=> Acetoacetyl-CoA. (S)-3-Hydroxybutanoyl-CoA + NAD+ <=> Acetoacetyl-CoA + NADH + H+ (R01975, EC 1.1.1.35). Catalysed by 3-hydroxyacyl-CoA dehydrogenase: HADH (102996325); enoyl-CoA hydratase / 3-hydroxyacyl-CoA dehydrogenase / 3,2-trans-enoyl-CoA isomerase: EHHADH.
- Acetoacetyl-CoA <=> Acetyl-CoA. 2 Acetyl-CoA <=> CoA + Acetoacetyl-CoA (R00238, EC 2.3.1.9). Catalysed by acetyl-CoA C-acetyltransferase: ACAT1 (102977348), ACAT2 (102980545).
- Pyruvate <=> Oxaloacetate. ATP + Pyruvate + HCO3- <=> ADP + Orthophosphate + Oxaloacetate (R00344, EC 6.4.1.1). Catalysed by pyruvate carboxylase: PC (102992392).
- Oxaloacetate <=> (S)-Malate. (S)-Malate + NAD+ <=> Oxaloacetate + NADH + H+ (R00342, EC 1.1.1.37). Catalysed by malate dehydrogenase: MDH1 (102992090); malate dehydrogenase: MDH2 (102985021), 102987935.
- 2-Oxoglutarate <=> Isocitrate. Isocitrate + NADP+ <=> 2-Oxoglutarate + CO2 + NADPH + H+ (R00267, EC 1.1.1.42). Catalysed by isocitrate dehydrogenase: IDH1 (102977669), IDH2 (102996350).
- Isocitrate <=> cis-Aconitate. Isocitrate <=> cis-Aconitate + H2O (R01900, EC 4.2.1.3). Catalysed by aconitate hydratase: ACO1 (102976741), ACO2 (102980300).
- cis-Aconitate <=> Citrate. Citrate <=> cis-Aconitate + H2O (R01325, EC 4.2.1.3). Catalysed by aconitate hydratase: ACO1, ACO2.
- Citrate <=> Acetyl-CoA. ATP + Citrate + CoA <=> ADP + Orthophosphate + Acetyl-CoA + Oxaloacetate (R00352, EC 2.3.3.8). Catalysed by ATP citrate (pro-S)-lyase: 102986461, ACLY (114487676).
- (2S)-Ethylmalonyl-CoA <=> (2R)-Ethylmalonyl-CoA (R09979, EC 5.1.99.1). Catalysed by methylmalonyl-CoA/ethylmalonyl-CoA epimerase: MCEE.
- Oxaloacetate + Acetyl-CoA <=> Citrate. Citrate + CoA <=> Acetyl-CoA + H2O + Oxaloacetate (R00351, EC 2.3.3.1). Catalysed by citrate synthase: CS (102980839).
- Isocitrate <=> Oxalosuccinate. Isocitrate + NADP+ <=> Oxalosuccinate + NADPH + H+ (R01899, EC 1.1.1.42). Catalysed by isocitrate dehydrogenase: IDH1, IDH2.
- Oxalosuccinate <=> 2-Oxoglutarate. Oxalosuccinate <=> 2-Oxoglutarate + CO2 (R00268, EC 1.1.1.42). Catalysed by isocitrate dehydrogenase: IDH1, IDH2.
- 2-Oxoglutarate <=> L-Glutamate. L-Glutamate + NADP+ + H2O <=> 2-Oxoglutarate + Ammonia + NADPH + H+ (R00248, EC 1.4.1.3). Catalysed by glutamate dehydrogenase (NAD(P)+): 102978941, 102984473, GLUD1 (102988708).
- Glutaryl-CoA <=> Crotonoyl-CoA. Glutaryl-CoA + Electron-transferring flavoprotein <=> Crotonoyl-CoA + Reduced electron-transferring flavoprotein + CO2 (R02488, EC 1.3.8.6). Catalysed by glutaryl-CoA dehydrogenase: GCDH (102996334).
- L-2-Aminoadipate <=> 2-Oxoadipate. L-2-Aminoadipate + 2-Oxoglutarate <=> 2-Oxoadipate + L-Glutamate (R01939, EC 2.6.1.39). Catalysed by kynurenine/2-aminoadipate aminotransferase: AADAT (102981051), 102995891.
- Glycine <=> L-Serine. 5,10-Methylenetetrahydrofolate + Glycine + H2O <=> Tetrahydrofolate + L-Serine (R00945, EC 2.1.2.1). Catalysed by glycine hydroxymethyltransferase: SHMT2 (102975610), SHMT1 (102975788).
- L-Serine <=> Hydroxypyruvate. L-Serine + Glyoxylate <=> Hydroxypyruvate + Glycine (R00588, EC 2.6.1.45). Catalysed by alanine-glyoxylate transaminase / serine-glyoxylate transaminase / serine-pyruvate transaminase: AGXT (102979403).
- Hydroxypyruvate <=> D-Glycerate. D-Glycerate + NAD+ <=> Hydroxypyruvate + NADH + H+ (R01388, EC 1.1.1.81). Catalysed by glyoxylate/hydroxypyruvate reductase: 102974196, 112065493.
- D-Glycerate <=> 2-Phospho-D-glycerate. D-Glycerate + ATP <=> 2-Phospho-D-glycerate + ADP (R08572, EC 2.7.1.165). Catalysed by glycerate 2-kinase: GLYCTK (102978840).
- 2-Phospho-D-glycerate <=> Phosphoenolpyruvate. 2-Phospho-D-glycerate <=> Phosphoenolpyruvate + H2O (R00658, EC 4.2.1.11). Catalysed by enolase 1/2/3: ENO3 (102980830), ENO1 (102981575), ENO2 (102984562).
- 5-Carboxy-2-pentenoyl-CoA <=> (3S)-3-Hydroxyadipyl-CoA. 5-Carboxy-2-pentenoyl-CoA + H2O <=> (3S)-3-Hydroxyadipyl-CoA (R06942, EC 4.2.1.17). Catalysed by enoyl-CoA hydratase: ECHS1; enoyl-CoA hydratase / 3-hydroxyacyl-CoA dehydrogenase / 3,2-trans-enoyl-CoA isomerase: EHHADH; enoyl-CoA hydratase / long-chain 3-hydroxyacyl-CoA dehydrogenase: HADHA.
- (3S)-3-Hydroxyadipyl-CoA <=> 3-Oxoadipyl-CoA. (3S)-3-Hydroxyadipyl-CoA + NAD+ <=> 3-Oxoadipyl-CoA + NADH + H+ (R06941, EC 1.1.1.35). Catalysed by 3-hydroxyacyl-CoA dehydrogenase: HADH; enoyl-CoA hydratase / 3-hydroxyacyl-CoA dehydrogenase / 3,2-trans-enoyl-CoA isomerase: EHHADH.
- Oxaloacetate <=> L-Aspartate. L-Aspartate + 2-Oxoglutarate <=> Oxaloacetate + L-Glutamate (R00355, EC 2.6.1.1). Catalysed by aspartate aminotransferase, cytoplasmic: GOT1 (102989668); aspartate aminotransferase, mitochondrial: GOT2 (102991113).
- Pyruvate <=> L-Alanine. L-Alanine + 2-Oxoglutarate <=> Pyruvate + L-Glutamate (R00258, EC 2.6.1.2). Catalysed by alanine transaminase: GPT2 (102977573), GPT (112062611).
- Acetate <=> Acetyl-CoA. ATP + Acetate + CoA <=> AMP + Diphosphate + Acetyl-CoA (R00235, EC 6.2.1.1). Catalysed by acetyl-CoA synthetase: ACSS2 (102974990), 102980142.
- Formate + Tetrahydrofolate <=> 10-Formyltetrahydrofolate. Tetrahydrofolate + Formate + ATP <=> ADP + Orthophosphate + 10-Formyltetrahydrofolate (R00943, EC 6.3.4.3). Catalysed by methylenetetrahydrofolate dehydrogenase (NADP+) / methenyltetrahydrofolate cyclohydrolase / formyltetrahydrofolate synthetase: MTHFD1 (102996417).
- 10-Formyltetrahydrofolate <=> 5,10-Methenyltetrahydrofolate. 5,10-Methenyltetrahydrofolate + H2O <=> 10-Formyltetrahydrofolate + H+ (R01655, EC 3.5.4.9). Catalysed by methylenetetrahydrofolate dehydrogenase (NADP+) / methenyltetrahydrofolate cyclohydrolase / formyltetrahydrofolate synthetase: MTHFD1.
- 5,10-Methenyltetrahydrofolate <=> 5,10-Methylenetetrahydrofolate. 5,10-Methylenetetrahydrofolate + NADP+ <=> 5,10-Methenyltetrahydrofolate + NADPH (R01220, EC 1.5.1.5). Catalysed by methylenetetrahydrofolate dehydrogenase (NADP+) / methenyltetrahydrofolate cyclohydrolase / formyltetrahydrofolate synthetase: MTHFD1.
- (2R)-3-Sulfolactate <=> 3-Sulfopyruvate. (2R)-3-Sulfolactate + NAD+ <=> 3-Sulfopyruvate + NADH + H+ (R07136, EC 1.1.1.37). Catalysed by malate dehydrogenase: MDH1; malate dehydrogenase: MDH2, 102987935.
- 3-Oxopropanoate <=> Acetyl-CoA. 3-Oxopropanoate + CoA + NAD+ <=> Acetyl-CoA + CO2 + NADH + H+ (R00705, EC 1.2.1.18, 1.2.1.27). Catalysed by malonate-semialdehyde dehydrogenase (acetylating) / methylmalonate-semialdehyde dehydrogenase: ALDH6A1 (102991794).
- 3-Oxopropanoate <=> Acetyl-CoA. 3-Oxopropanoate + CoA + NADP+ <=> Acetyl-CoA + CO2 + NADPH + H+ (R00706, EC 1.2.1.18). Catalysed by malonate-semialdehyde dehydrogenase (acetylating) / methylmalonate-semialdehyde dehydrogenase: ALDH6A1.
- Glycerone <=> Glycerone phosphate. ATP + Glycerone <=> ADP + Glycerone phosphate (R01011, EC 2.7.1.29). Catalysed by triose/dihydroxyacetone kinase / FAD-AMP lyase (cyclizing): 102994508.
- D-Fructose 6-phosphate <=> D-Fructose 1,6-bisphosphate. ATP + D-Fructose 6-phosphate <=> ADP + D-Fructose 1,6-bisphosphate (R00756, EC 2.7.1.11). Catalysed by 6-phosphofructokinase 1: PFKL (102975836), PFKM (102982394), PFKP (102984681).
- (S)-Malate <=> Pyruvate + CO2. (S)-Malate + NADP+ <=> Pyruvate + CO2 + NADPH + H+ (R00216, EC 1.1.1.40). Catalysed by malate dehydrogenase (oxaloacetate-decarboxylating)(NADP+): ME3 (102988599), ME1 (102993249).
- Sulfate <=> Adenylyl sulfate. ATP + Sulfate <=> Diphosphate + Adenylyl sulfate (R00529, EC 2.7.7.4). Catalysed by 3'-phosphoadenosine 5'-phosphosulfate synthase: PAPSS2 (102982406), PAPSS1 (102993360).
- Adenylyl sulfate <=> 3'-Phosphoadenylyl sulfate. ATP + Adenylyl sulfate <=> ADP + 3'-Phosphoadenylyl sulfate (R00509, EC 2.7.1.25). Catalysed by 3'-phosphoadenosine 5'-phosphosulfate synthase: PAPSS2, PAPSS1.
- Acetaldehyde <=> Acetate. Acetaldehyde + NAD+ + H2O <=> Acetate + NADH + H+ (R00710, EC 1.2.1.3). Catalysed by aldehyde dehydrogenase (NAD+): ALDH2 (102976726), ALDH3A2 (102988318), ALDH1B1 (102989672); aldehyde dehydrogenase family 9 member A1: ALDH9A1 (102978670); aldehyde dehydrogenase family 7 member A1: ALDH7A1 (102990841).
- Acetaldehyde <=> Acetate. Acetaldehyde + NADP+ + H2O <=> Acetate + NADPH + H+ (R00711, EC 1.2.1.5). Catalysed by aldehyde dehydrogenase (NAD(P)+): ALDH3A1 (102989528), ALDH3B1 (102995351).
- Ethylene oxide <=> Ethylene glycol. Ethylene oxide + H2O <=> Ethylene glycol (R05842, EC 3.3.2.10). Catalysed by soluble epoxide hydrolase / lipid-phosphate phosphatase: EPHX2 (102997018).
- Glycolate <=> Glyoxylate. Glycolate + NADP+ <=> Glyoxylate + NADPH + H+ (R00465, EC 1.1.1.79). Catalysed by glyoxylate/hydroxypyruvate reductase: 102974196, 112065493.
- Glycolate <=> Glyoxylate. Glycolate + Oxygen <=> Glyoxylate + Hydrogen peroxide (R00475, EC 1.1.3.15). Catalysed by (S)-2-hydroxy-acid oxidase: HAO2 (102987468), HAO1 (102991152).
- Succinate <=> Succinyl-CoA. ITP + Succinate + CoA <=> IDP + Orthophosphate + Succinyl-CoA (R00727, EC 6.2.1.4). Catalysed by succinyl-CoA synthetase alpha subunit: SUCLG1 (102976072); succinyl-CoA synthetase beta subunit: SUCLG2 (102979833), SUCLA2 (102980322).
- Fumarate + Acetoacetate <=> 4-Fumarylacetoacetate. Acetoacetate + Fumarate <=> 4-Fumarylacetoacetate + H2O (R01364, EC 3.7.1.2). Catalysed by fumarylacetoacetase: FAH (102982765).
- Pyruvate <=> Phosphoenolpyruvate. ATP + Pyruvate <=> ADP + Phosphoenolpyruvate (R00200, EC 2.7.1.40). Catalysed by pyruvate kinase: PKM (102983574).
- Pyruvate <=> Acetyl-CoA. Pyruvate + CoA + NAD+ <=> Acetyl-CoA + CO2 + NADH + H+ (R00209, EC 1.2.1.104). Catalysed by pyruvate dehydrogenase E1 component subunit alpha: PDHA2 (102986441), PDHA1 (102988053); pyruvate dehydrogenase E1 component subunit beta: PDHB (102988097); dihydrolipoyl dehydrogenase: DLD (102996392); pyruvate dehydrogenase E2 component (dihydrolipoyllysine-residue acetyltransferase): DLAT (102996558).
- Succinate semialdehyde <=> Succinate. Succinate semialdehyde + NAD+ + H2O <=> Succinate + NADH + H+ (R00713, EC 1.2.1.24). Catalysed by succinate-semialdehyde dehydrogenase: ALDH5A1 (102974994).
- Oxaloacetate <=> Phosphoenolpyruvate. GTP + Oxaloacetate <=> GDP + Phosphoenolpyruvate + CO2 (R00431, EC 4.1.1.32). Catalysed by phosphoenolpyruvate carboxykinase (GTP): PCK1 (102990592), PCK2 (102997033).
- Oxaloacetate <=> Phosphoenolpyruvate. ITP + Oxaloacetate <=> IDP + Phosphoenolpyruvate + CO2 (R00726, EC 4.1.1.32). Catalysed by phosphoenolpyruvate carboxykinase (GTP): PCK1, PCK2.
- L-Glutamate <=> 2-Oxoglutarate. L-Glutamate + NAD+ + H2O <=> 2-Oxoglutarate + Ammonia + NADH + H+ (R00243, EC 1.4.1.3). Catalysed by glutamate dehydrogenase (NAD(P)+): 102978941, 102984473, GLUD1.
- 2-Oxoglutarate <=> Succinyl-CoA. 2-Oxoglutarate + CoA + NAD+ <=> Succinyl-CoA + CO2 + NADH + H+ (R08549, EC 1.2.1.105). Catalysed by 2-oxoglutarate dehydrogenase E1 component: OGDHL (102973923), 102979662; dihydrolipoyl dehydrogenase: DLD; 2-oxoglutarate dehydrogenase E2 component (dihydrolipoamide succinyltransferase): DLST (102978511).
- L-Glutamate <=> 4-Aminobutanoate. L-Glutamate <=> 4-Aminobutanoate + CO2 (R00261, EC 4.1.1.15). Catalysed by glutamate decarboxylase: GAD2 (102988357), GAD1 (102995985).
- 4-Aminobutanoate <=> Succinate semialdehyde. 4-Aminobutanoate + 2-Oxoglutarate <=> Succinate semialdehyde + L-Glutamate (R01648, EC 2.6.1.19). Catalysed by 4-aminobutyrate aminotransferase / (S)-3-amino-2-methylpropionate transaminase: ABAT (102995298).
- L-Glutamate <=> L-Glutamyl-tRNA(Glu). tRNA(Glu) + L-Glutamate + ATP <=> L-Glutamyl-tRNA(Glu) + Diphosphate + AMP (R05578, EC 6.1.1.17). Catalysed by glutamyl-tRNA synthetase: EARS2 (102978074); bifunctional glutamyl/prolyl-tRNA synthetase: EPRS1 (102978201).
- 5-Aminolevulinate <=> Porphobilinogen. 2 5-Aminolevulinate <=> Porphobilinogen + 2 H2O (R00036, EC 4.2.1.24). Catalysed by porphobilinogen synthase: ALAD (102977907).
- Porphobilinogen <=> Hydroxymethylbilane. 4 Porphobilinogen + H2O <=> Hydroxymethylbilane + 4 Ammonia (R00084, EC 2.5.1.61). Catalysed by hydroxymethylbilane synthase: 102979611, HMBS (102991359).
- Hydroxymethylbilane <=> Uroporphyrinogen III. Hydroxymethylbilane <=> Uroporphyrinogen III + H2O (R03165, EC 4.2.1.75). Catalysed by uroporphyrinogen-III synthase: 102976236, UROS (102991893).
- Isocitrate <=> 2-Oxoglutarate. Isocitrate + NAD+ <=> 2-Oxoglutarate + CO2 + NADH + H+ (R00709, EC 1.1.1.41). Catalysed by isocitrate dehydrogenase (NAD+): IDH3A (102976006), IDH3G (102976733), IDH3B (102985418).
- 3-Phospho-D-glycerate <=> 3-Phosphonooxypyruvate. 3-Phospho-D-glycerate + NAD+ <=> 3-Phosphonooxypyruvate + NADH + H+ (R01513, EC 1.1.1.95). Catalysed by D-3-phosphoglycerate dehydrogenase / 2-oxoglutarate reductase: PHGDH (102988039), 114485634.
- D-Ribose 5-phosphate <=> 5-Phospho-alpha-D-ribose 1-diphosphate. ATP + D-Ribose 5-phosphate <=> AMP + 5-Phospho-alpha-D-ribose 1-diphosphate (R01049, EC 2.7.6.1). Catalysed by ribose-phosphate pyrophosphokinase: PRPS1 (102973128), PRPS2 (102983708), PRPS1L1 (102985761), 102986284, 102987518.
- L-Pipecolate <=> (S)-2,3,4,5-Tetrahydropyridine-2-carboxylate. L-Pipecolate + Oxygen <=> (S)-2,3,4,5-Tetrahydropyridine-2-carboxylate + Hydrogen peroxide (R02204, EC 1.5.3.7). Catalysed by sarcosine oxidase / L-pipecolate oxidase: PIPOX (102976563).
- L-2-Aminoadipate 6-semialdehyde <=> L-2-Aminoadipate. L-2-Aminoadipate 6-semialdehyde + NAD+ + H2O <=> L-2-Aminoadipate + NADH + H+ (R03102, EC 1.2.1.31). Catalysed by aldehyde dehydrogenase family 7 member A1: ALDH7A1.
- L-2-Aminoadipate 6-semialdehyde <=> L-2-Aminoadipate. L-2-Aminoadipate 6-semialdehyde + NADP+ + H2O <=> L-2-Aminoadipate + NADPH + H+ (R03103, EC 1.2.1.31). Catalysed by aldehyde dehydrogenase family 7 member A1: ALDH7A1.
- L-Serine <=> 5,10-Methylenetetrahydromethanopterin. L-Serine + 5,6,7,8-Tetrahydromethanopterin <=> 5,10-Methylenetetrahydromethanopterin + Glycine + H2O (R09099, EC 2.1.2.1). Catalysed by glycine hydroxymethyltransferase: SHMT2, SHMT1.
- 2-Phospho-D-glycerate <=> 3-Phospho-D-glycerate (R01518, EC 5.4.2.11). Catalysed by 2,3-bisphosphoglycerate-dependent phosphoglycerate mutase: 102980431, 102981734, PGAM2 (102992216), 114484516, 114484604; bisphosphoglycerate/phosphoglycerate mutase: BPGM (102985972).
- alpha-D-Glucose 6-phosphate <=> beta-D-Fructose 6-phosphate (R02740, EC 5.3.1.9). Catalysed by glucose-6-phosphate isomerase: GPI.
- Homogentisate <=> 4-Maleylacetoacetate. Homogentisate + Oxygen <=> 4-Maleylacetoacetate (R02519, EC 1.13.11.5). Catalysed by homogentisate 1,2-dioxygenase: HGD (102980621).
- 4-Maleylacetoacetate <=> 4-Fumarylacetoacetate (R03181, EC 5.2.1.2). Catalysed by maleylacetoacetate isomerase: GSTZ1 (102981374).
- 3-Fumarylpyruvate <=> Fumarate + Pyruvate. 3-Fumarylpyruvate + H2O <=> Fumarate + Pyruvate (R01085, EC 3.7.1.5). Catalysed by acylpyruvate hydrolase: FAHD1 (102990214).
- Gentisate aldehyde <=> 2,5-Dihydroxybenzoate. 2,5-Dihydroxybenzoate + Hydrogen peroxide <=> Gentisate aldehyde + Oxygen + H2O (R02657, EC 1.2.3.1). Catalysed by aldehyde oxidase: 102987494, 102992680.
- S-(Hydroxymethyl)glutathione <=> S-Formylglutathione. S-(Hydroxymethyl)glutathione + NAD+ <=> S-Formylglutathione + NADH + H+ (R06983, EC 1.1.1.284). Catalysed by S-(hydroxymethyl)glutathione dehydrogenase / alcohol dehydrogenase: ADH5 (102977780).
- S-Formylglutathione <=> Formate. S-Formylglutathione + H2O <=> Formate + Glutathione (R00527, EC 3.1.2.12). Catalysed by S-formylglutathione hydrolase: ESD (102993459).
- 5-Methyltetrahydrofolate <=> 5,10-Methylenetetrahydrofolate. 5-Methyltetrahydrofolate + NADP+ <=> 5,10-Methylenetetrahydrofolate + NADPH + H+ (R01224, EC 1.5.1.53). Catalysed by methylenetetrahydrofolate reductase (NADPH): MTHFR (102986652).
- D-Gluconic acid <=> 6-Phospho-D-gluconate. ATP + D-Gluconic acid <=> ADP + 6-Phospho-D-gluconate (R01737, EC 2.7.1.12). Catalysed by gluconokinase: IDNK (102986283).
- Xanthine <=> Urate. Xanthine + NAD+ + H2O <=> Urate + NADH + H+ (R02103, EC 1.17.1.4). Catalysed by xanthine dehydrogenase/oxidase: XDH (102980160).
- Urate <=> 5-Hydroxyisourate. Urate + Oxygen + H2O <=> 5-Hydroxyisourate + Hydrogen peroxide (R02106, EC 1.7.3.3). Catalysed by urate oxidase: 102983042.
- Allantoate <=> (S)-Ureidoglycolate + Urea. Allantoate + H2O <=> (S)-Ureidoglycolate + Urea (R02422, EC 3.5.3.4). Catalysed by allantoicase: ALLC (102987998).
- Ammonia <=> L-Glutamine. ATP + L-Glutamate + Ammonia <=> ADP + Orthophosphate + L-Glutamine (R00253, EC 6.3.1.2). Catalysed by glutamine synthetase: GLUL (102989047).
- 1,3,7-Trimethyluric acid <=> 3,6,8-Trimethylallantoin. 1,3,7-Trimethyluric acid + Oxygen + 2 H2O <=> 3,6,8-Trimethylallantoin + CO2 + Hydrogen peroxide (R07981, EC 1.7.3.3). Catalysed by urate oxidase: 102983042.
- 3'-Phosphoadenylyl sulfate <=> Adenylyl sulfate. 3'-Phosphoadenylyl sulfate + H2O <=> Adenylyl sulfate + Orthophosphate (R00508, EC 3.1.3.7). Catalysed by 3'(2'), 5'-bisphosphate nucleotidase: BPNT1 (102978769); Golgi-resident PAP phosphatase: BPNT2 (102981401).
- Sulfite <=> Sulfate. Sulfite + Oxygen + H2O <=> Sulfate + Hydrogen peroxide (R00533, EC 1.8.3.1). Catalysed by sulfite oxidase: SUOX (102973546), 102974753.
- Hydrogen sulfide <=> S-Sulfanylglutathione. Hydrogen sulfide + Glutathione + Quinone <=> S-Sulfanylglutathione + Hydroquinone (R11929, EC 1.8.5.8). Catalysed by eukaryotic sulfide quinone oxidoreductase: SQOR (102986038).
- S-Sulfanylglutathione <=> Sulfite. S-Sulfanylglutathione + Oxygen + H2O <=> Glutathione + Sulfite (R08678, EC 1.13.11.18). Catalysed by sulfur dioxygenase: ETHE1 (102979940).
- Methanethiol <=> Hydrogen sulfide. Methanethiol + Oxygen + H2O <=> Hydrogen sulfide + Formaldehyde + Hydrogen peroxide (R01851, EC 1.8.3.4). Catalysed by methanethiol oxidase: SELENBP1 (102990744).
- Thiosulfate <=> Sulfite. Thiosulfate + Cyanide ion <=> Sulfite + Thiocyanate (R01931, EC 2.8.1.1). Catalysed by thiosulfate/3-mercaptopyruvate sulfurtransferase: MPST (102992874), TST (102993149).
- Carbamoyl phosphate <=> Ammonia + CO2. 2 ATP + Ammonia + CO2 + H2O <=> 2 ADP + Orthophosphate + Carbamoyl phosphate (R00149, EC 6.3.4.16). Catalysed by carbamoyl-phosphate synthase (ammonia): CPS1 (102973240).
- D-Glucose 1-phosphate <=> UDP-glucose. UTP + D-Glucose 1-phosphate <=> Diphosphate + UDP-glucose (R00289, EC 2.7.7.9). Catalysed by UTP--glucose-1-phosphate uridylyltransferase: UGP2 (102994064).
- UDP-glucose <=> UDP-glucuronate. UDP-glucose + H2O + 2 NAD+ <=> UDP-glucuronate + 2 NADH + 2 H+ (R00286, EC 1.1.1.22). Catalysed by UDPglucose 6-dehydrogenase: UGDH (102977004).
- O-Phospho-L-serine <=> L-Serine. O-Phospho-L-serine + H2O <=> L-Serine + Orthophosphate (R00582, EC 3.1.3.3). Catalysed by phosphoserine phosphatase: PSPH (102985359).
- Ethanol <=> Acetaldehyde. Ethanol + NADP+ <=> Acetaldehyde + NADPH + H+ (R00746, EC 1.1.1.2). Catalysed by alcohol dehydrogenase (NADP+): 102977687, AKR1A1 (102977999).
- Ethanol <=> Acetaldehyde. Ethanol + NAD+ <=> Acetaldehyde + NADH + H+ (R00754, EC 1.1.1.1). Catalysed by S-(hydroxymethyl)glutathione dehydrogenase / alcohol dehydrogenase: ADH5.
- D-Fructose <=> D-Fructose 1-phosphate. ATP + D-Fructose <=> ADP + D-Fructose 1-phosphate (R00866, EC 2.7.1.3). Catalysed by ketohexokinase: KHK (102990262).
- D-Fructose 1-phosphate <=> Glycerone phosphate. D-Fructose 1-phosphate <=> Glycerone phosphate + D-Glyceraldehyde (R02568, EC 4.1.2.13). Catalysed by fructose-bisphosphate aldolase, class I: ALDOC, ALDOA, ALDOB.
- alpha-D-Glucose <=> beta-D-Glucose (R01602, EC 5.1.3.3). Catalysed by aldose 1-epimerase: GALM (102977377).
- D-Glucono-1,5-lactone <=> D-Gluconic acid. D-Glucono-1,5-lactone + H2O <=> D-Gluconic acid (R01519, EC 3.1.1.17). Catalysed by gluconolactonase: RGN (102993559).
- beta-D-Glucose <=> beta-D-Glucose 6-phosphate. ATP + beta-D-Glucose <=> ADP + beta-D-Glucose 6-phosphate (R01600, EC 2.7.1.1, 2.7.1.2). Catalysed by hexokinase: 102983293, 102983383, HKDC1 (102983587), HK3 (102986420), 114484525; glucokinase: GCK (102974757).
- beta-D-Glucose <=> beta-D-Glucose 6-phosphate. beta-D-Glucose + ADP <=> beta-D-Glucose 6-phosphate + AMP (R09086, EC 2.7.1.147). Catalysed by ADP-dependent glucokinase: ADPGK (102996053).
- alpha-D-Glucose <=> alpha-D-Glucose 6-phosphate. ATP + alpha-D-Glucose <=> ADP + alpha-D-Glucose 6-phosphate (R01786, EC 2.7.1.1, 2.7.1.2). Catalysed by hexokinase: 102983293, 102983383, HKDC1, HK3, 114484525; glucokinase: GCK.
- alpha-D-Glucose <=> alpha-D-Glucose 6-phosphate. alpha-D-Glucose + ADP <=> alpha-D-Glucose 6-phosphate + AMP (R09085, EC 2.7.1.147). Catalysed by ADP-dependent glucokinase: ADPGK.
- D-Glucose 1-phosphate <=> alpha-D-Glucose 6-phosphate (R00959, EC 5.4.2.2). Catalysed by phosphoglucomutase: PGM1 (102991571); phosphoglucomutase / phosphopentomutase: PGM2 (102976351).
- Butanoyl-CoA <=> Crotonoyl-CoA. Butanoyl-CoA + FAD <=> FADH2 + Crotonoyl-CoA (R01175, EC 1.3.8.1). Catalysed by butyryl-CoA dehydrogenase: 102993784.
- Benzoyl phosphate <=> Benzoate. Benzoyl phosphate + H2O <=> Benzoate + Orthophosphate (R01421, EC 3.6.1.7). Catalysed by acylphosphatase: ACYP2 (102987836), ACYP1 (114483848).
- Pyridoxal <=> 4-Pyridoxate. Pyridoxal + Oxygen + H2O <=> 4-Pyridoxate + Hydrogen peroxide (R01709, EC 1.2.3.1). Catalysed by aldehyde oxidase: 102987494, 102992680.
- Pyridoxamine <=> Pyridoxal. Pyridoxamine + H2O + Oxygen <=> Pyridoxal + Ammonia + Hydrogen peroxide (R01710, EC 1.4.3.5). Catalysed by pyridoxamine 5'-phosphate oxidase: PNPO (102989554).
- Pyridoxine <=> Pyridoxal. Pyridoxine + Oxygen <=> Pyridoxal + Hydrogen peroxide (R01711, EC 1.4.3.5). Catalysed by pyridoxamine 5'-phosphate oxidase: PNPO.
- L-Threonine <=> Glycine. L-Threonine <=> Glycine + Acetaldehyde (R00751, EC 4.1.2.48). Catalysed by threonine aldolase: 102984612.
- (S)-Lactate <=> Pyruvate. (S)-Lactate + NAD+ <=> Pyruvate + NADH + H+ (R00703, EC 1.1.1.27). Catalysed by L-lactate dehydrogenase: LDHB (102974077), LDHA (102975715), 102976495, 102988802.
- epsilon-Caprolactone <=> 6-Hydroxyhexanoic acid. epsilon-Caprolactone + H2O <=> 6-Hydroxyhexanoic acid (R03751, EC 3.1.1.17). Catalysed by gluconolactonase: RGN.
- 6-Hydroxyhexanoic acid <=> Adipate semialdehyde. 6-Hydroxyhexanoic acid + NADP+ <=> Adipate semialdehyde + NADPH + H+ (R05231, EC 1.1.1.2). Catalysed by alcohol dehydrogenase (NADP+): 102977687, AKR1A1.
- 3-Hydroxy-3-(4-methylpent-3-en-1-yl)glutaryl-CoA <=> 7-Methyl-3-oxo-6-octenoyl-CoA. 3-Hydroxy-3-(4-methylpent-3-en-1-yl)glutaryl-CoA <=> 7-Methyl-3-oxo-6-octenoyl-CoA + Acetate (R08090, EC 4.1.3.4). Catalysed by hydroxymethylglutaryl-CoA lyase: HMGCL (102974925), HMGCLL1 (102977995).
- 3-Hydroxy-5-methylhex-4-enoyl-CoA <=> 5-Methyl-3-oxo-4-hexenoyl-CoA. 3-Hydroxy-5-methylhex-4-enoyl-CoA + NAD+ <=> 5-Methyl-3-oxo-4-hexenoyl-CoA + NADH + H+ (R08094, EC 1.1.1.35). Catalysed by 3-hydroxyacyl-CoA dehydrogenase: HADH.
- O-Phospho-L-serine <=> 3-Phosphonooxypyruvate. O-Phospho-L-serine + 2-Oxoglutarate <=> 3-Phosphonooxypyruvate + L-Glutamate (R04173, EC 2.6.1.52). Catalysed by phosphoserine aminotransferase: PSAT1 (102984520).
- Protoanemonin <=> cis-Acetylacrylate. Protoanemonin + H2O <=> cis-Acetylacrylate (R05510, EC 3.1.1.45). Catalysed by carboxymethylenebutenolidase: CMBL (102994225).
- cis-4-Carboxymethylenebut-2-en-4-olide <=> 2-Maleylacetate. cis-4-Carboxymethylenebut-2-en-4-olide + H2O <=> 2-Maleylacetate (R03893, EC 3.1.1.45). Catalysed by carboxymethylenebutenolidase: CMBL.
- Chloroacetaldehyde <=> Chloroacetic acid. Chloroacetaldehyde + NAD+ + H2O <=> Chloroacetic acid + NADH + H+ (R05286, EC 1.2.1.3). Catalysed by aldehyde dehydrogenase (NAD+): ALDH2, ALDH3A2, ALDH1B1.
- trans-3-Chloro-2-propene-1-ol <=> trans-3-Chloroallyl aldehyde. trans-3-Chloro-2-propene-1-ol + NAD+ <=> trans-3-Chloroallyl aldehyde + NADH + H+ (R05233, EC 1.1.1.1). Catalysed by S-(hydroxymethyl)glutathione dehydrogenase / alcohol dehydrogenase: ADH5.
- trans-3-Chloroallyl aldehyde <=> trans-3-Chloroacrylic acid. trans-3-Chloroallyl aldehyde + H2O <=> trans-3-Chloroacrylic acid + 2 H+ (R05237, EC 1.2.1.3). Catalysed by aldehyde dehydrogenase (NAD+): ALDH2, ALDH3A2, ALDH1B1.
- cis-3-Chloro-2-propene-1-ol <=> cis-3-Chloroallyl aldehyde. cis-3-Chloro-2-propene-1-ol + NAD+ <=> cis-3-Chloroallyl aldehyde + NADH + H+ (R05234, EC 1.1.1.1). Catalysed by S-(hydroxymethyl)glutathione dehydrogenase / alcohol dehydrogenase: ADH5.
- cis-3-Chloroallyl aldehyde <=> cis-3-Chloroacrylic acid. cis-3-Chloroallyl aldehyde + H2O <=> cis-3-Chloroacrylic acid + 2 H+ (R05238, EC 1.2.1.3). Catalysed by aldehyde dehydrogenase (NAD+): ALDH2, ALDH3A2, ALDH1B1.
- Phenylacetaldehyde <=> Phenylacetic acid. Phenylacetaldehyde + NAD+ + H2O <=> Phenylacetic acid + NADH + H+ (R02536, EC 1.2.1.5). Catalysed by aldehyde dehydrogenase (NAD(P)+): ALDH3A1, ALDH3B1.
- Phenylacetaldehyde <=> Phenylacetic acid. Phenylacetaldehyde + NADP+ + H2O <=> Phenylacetic acid + NADPH + H+ (R02537, EC 1.2.1.5). Catalysed by aldehyde dehydrogenase (NAD(P)+): ALDH3A1, ALDH3B1.
- cis-2-Chloro-4-carboxymethylenebut-2-en-1,4-olide <=> 2-Chloromaleylacetate. cis-2-Chloro-4-carboxymethylenebut-2-en-1,4-olide + H2O <=> 2-Chloromaleylacetate (R05511, EC 3.1.1.45). Catalysed by carboxymethylenebutenolidase: CMBL.
- trans-4-Carboxymethylenebut-2-en-4-olide <=> 2-Maleylacetate. trans-4-Carboxymethylenebut-2-en-4-olide + H2O <=> 2-Maleylacetate (R06838, EC 3.1.1.45). Catalysed by carboxymethylenebutenolidase: CMBL.
- 2,5-Dichloro-carboxymethylenebut-2-en-4-olide <=> 2,5-Dichloro-4-oxohex-2-enedioate. 2,5-Dichloro-carboxymethylenebut-2-en-4-olide + H2O <=> 2,5-Dichloro-4-oxohex-2-enedioate (R06835, EC 3.1.1.45). Catalysed by carboxymethylenebutenolidase: CMBL.
- 1-Hydroxymethylnaphthalene <=> 1-Naphthaldehyde. 1-Hydroxymethylnaphthalene + NAD+ <=> 1-Naphthaldehyde + NADH + H+ (R06917, EC 1.1.1.1). Catalysed by S-(hydroxymethyl)glutathione dehydrogenase / alcohol dehydrogenase: ADH5.
- (2-Naphthyl)methanol <=> 2-Naphthaldehyde. (2-Naphthyl)methanol + NAD+ <=> 2-Naphthaldehyde + NADH + H+ (R06927, EC 1.1.1.1). Catalysed by S-(hydroxymethyl)glutathione dehydrogenase / alcohol dehydrogenase: ADH5.
- 2,4-Diamino-6-nitrotoluene <=> 4-Acetamido-2-amino-6-nitrotoluene. 2,4-Diamino-6-nitrotoluene + Acetyl-CoA <=> 4-Acetamido-2-amino-6-nitrotoluene + CoA (R08036, EC 2.3.1.5). Catalysed by arylamine N-acetyltransferase: 102994472, 112061838.
- 5-Fluoromuconolactone <=> 2-Maleylacetate. 5-Fluoromuconolactone + H2O <=> 2-Maleylacetate + Hydrofluoric acid (R08120, EC 3.1.1.45). Catalysed by carboxymethylenebutenolidase: CMBL.
- 4-Fluoromuconolactone <=> 2-Maleylacetate. 4-Fluoromuconolactone + H2O <=> 2-Maleylacetate + Hydrofluoric acid (R08121, EC 3.1.1.45). Catalysed by carboxymethylenebutenolidase: CMBL.
- L-Fucose <=> L-Fucono-1,5-lactone. L-Fucose + NAD+ <=> L-Fucono-1,5-lactone + NADH + H+ (R08926, EC 1.1.1.122). Catalysed by D-threo-aldose 1-dehydrogenase: HSD17B14 (102997039).
- L-Fuconate <=> 2-Dehydro-3-deoxy-L-fuconate. L-Fuconate <=> 2-Dehydro-3-deoxy-L-fuconate + H2O (R03688, EC 4.2.1.68). Catalysed by L-fuconate dehydratase: ENOSF1 (102985980).
- 2,3,5-Trichlorodienelactone <=> 2,3,5-Trichloromaleylacetate. 2,3,5-Trichlorodienelactone + H2O <=> 2,3,5-Trichloromaleylacetate (R09136, EC 3.1.1.45). Catalysed by carboxymethylenebutenolidase: CMBL.
- 3-Chloro-2-methyldienelactone <=> 3-Chloro-2-methylmaleylacetate. 3-Chloro-2-methyldienelactone + H2O <=> 3-Chloro-2-methylmaleylacetate (R09220, EC 3.1.1.45). Catalysed by carboxymethylenebutenolidase: CMBL.
- 2-Chloro-5-methyl-cis-dienelactone <=> 2-Chloro-5-methylmaleylacetate. 2-Chloro-5-methyl-cis-dienelactone + H2O <=> 2-Chloro-5-methylmaleylacetate (R09222, EC 3.1.1.45). Catalysed by carboxymethylenebutenolidase: CMBL.

[Other genes on the map]
- AMACR (102975478): alpha-methylacyl-CoA racemase isoform X2 [K01796; EC 5.1.99.4]
- PDHX (102978577): dihydrolipoamide dehydrogenase-binding protein of pyruvate dehydrogenase complex [K13997]

This pathway is Microbial metabolism in diverse environments - Physeter macrocephalus (sperm whale).
KEGG pathway pcad01120
Class: Pathway map

[Modules complete in this genome]
- Pentose phosphate pathway (Pentose phosphate cycle) (M00004)
- Pentose phosphate pathway, oxidative phase, glucose-6P => ribulose-5P (M00006)
- Pentose phosphate pathway, non-oxidative phase, fructose-6P => ribose-5P (M00007)
